115711.10 (emmamglass/PATHGENN): Alanine, aspartate and glutamate metabolism
Organism: Chlamydia pneumoniae AR39
6 reactions and 5 genes.
The model file names no subsystems; reactions are grouped by the subsystem or pathway that their identifiers have in BiGG, VMH, KEGG or MetaCyc, so a group may be only a fragment of its pathway.
The model names genes by KEGG entries, such as cpa:CP_0892. These are probably homologs, not this organism's own genes.

1. GLUN, EC 3.5.1.2, 3.5.1.38, 6.3.5.4
   H2O + L-Glutamine => NH3 + L-Glutamate  (cytosol)
   Genes: haxi:HAALTHF_04080n

2. Glucosamine--Fructose-6-Phosphate Aminotransferase (Isomerizing), EC 2.6.1.16
   D-fructose-6-phosphate + L-Glutamine <=> D-Glucosamine phosphate + L-Glutamate  (cytosol)
   Genes: cpa:CP_0892 or cpn:CPn0968

3. 2-oxoglutarate-glutamate aminotransferase, EC 2.6.1.1
   L-Aspartate + 2-Oxoglutarate <=> Oxaloacetate + L-Glutamate  (cytosol)
   Genes: cpn:CPn0740

4. (S)-1-Pyrroline-5-Carboxylate:Nadp+ Oxidoreductase, EC 1.5.1.12
   2 H2O + NADP + 1-Pyrroline-5-carboxylate <=> NADPH + L-Glutamate + H+  (cytosol)

5. 2-Oxosuccinamate amidohydrolase, EC 3.5.1.-, 3.5.1.3
   2-Oxosuccinamate + H2O <=> NH3 + Oxaloacetate  (cytosol)
   Genes: hgn:E6W36_08880

6. 2-Oxoglutaramate amidohydrolase, EC 3.5.1.-, 3.5.1.111, 3.5.1.3
   2-Oxoglutaramate + H2O <=> NH3 + 2-Oxoglutarate  (cytosol)
   Genes: hgn:E6W36_08880

Genes: haxi:HAALTHF_04080n, cpa:CP_0892, cpn:CPn0968, cpn:CPn0740, hgn:E6W36_08880